complete metabolite info (LewisLabUCSD/celegans_reconciliation): purine and pyrimidine metabolism
Organism: an organism or community that the file does not name
15 reactions and 2 genes.

1. RXN909_256_c, EC 2.7.4.14
   dGTP [nucleus] + CMP [extracellular space] ⇌ dGDP [extracellular space] + CDP [nucleus]
   Genes: (C29F7.3) or (F40F8.1)
   Note: proteins: C29F7.3, F40F8.1

2. RXN909_254_c, EC 2.7.4.14
   dATP [nucleus] + CMP [extracellular space] ⇌ proton [mitochondrion] + dADP [extracellular space] + CDP [nucleus]
   Genes: (C29F7.3) or (F40F8.1)
   Note: proteins: C29F7.3, F40F8.1

3. RXN909_251_c, EC 2.7.4.14
   GTP [nucleus] + CMP [extracellular space] ⇌ proton [mitochondrion] + GDP [cytosol] + CDP [nucleus]
   Genes: (C29F7.3) or (F40F8.1)
   Note: proteins: C29F7.3, F40F8.1

4. RXN909_255_c, EC 2.7.4.14
   dCTP [nucleus] + CMP [extracellular space] ⇌ dCDP [nucleus] + CDP [nucleus]
   Genes: (C29F7.3) or (F40F8.1)
   Note: proteins: C29F7.3, F40F8.1

5. RXN909_253_c, EC 2.7.4.14
   UTP [cytosol] + CMP [extracellular space] ⇌ UDP [cytosol] + CDP [nucleus]
   Genes: (C29F7.3) or (F40F8.1)
   Note: proteins: C29F7.3, F40F8.1

6. RXN909_252_c, EC 2.7.4.14
   CTP [extracellular space] + CMP [extracellular space] ⇌ 2 CDP [nucleus]
   Genes: (C29F7.3) or (F40F8.1)
   Note: proteins: C29F7.3, F40F8.1

7. RXN909_256_n, EC 2.7.4.14
   dGTP + CMP ⇌ dGDP + CDP  (mitochondrion)
   Genes: C29F7.3
   Note: proteins: C29F7.3

8. RXN909_254_n, EC 2.7.4.14
   dATP [mitochondrion] + CMP [mitochondrion] ⇌ proton [cytosol] + dADP [mitochondrion] + CDP [mitochondrion]
   Genes: C29F7.3
   Note: proteins: C29F7.3

9. RXN909_251_n, EC 2.7.4.14
   GTP [mitochondrion] + CMP [mitochondrion] ⇌ proton [cytosol] + GDP [mitochondrion] + CDP [mitochondrion]
   Genes: C29F7.3
   Note: proteins: C29F7.3

10. RXN909_255_n, EC 2.7.4.14
   dCTP + CMP ⇌ dCDP + CDP  (mitochondrion)
   Genes: C29F7.3
   Note: proteins: C29F7.3

11. RXN909_253_n, EC 2.7.4.14
   UTP [extracellular space] + CMP [mitochondrion] ⇌ UDP [nucleus] + CDP [mitochondrion]
   Genes: C29F7.3
   Note: proteins: C29F7.3

12. RXN909_252_n, EC 2.7.4.14
   CTP + CMP ⇌ 2 CDP  (mitochondrion)
   Genes: C29F7.3
   Note: proteins: C29F7.3

13. Uridine kinase (URIK1_c), EC 2.7.1.48
   ATP [cytosol] + uridine [cytosol] → 2 proton [mitochondrion] + ADP [nucleus] + uridine-5-phosphate [cytosol]

14. ATP:cytidine 5'-phosphotransferase (CYTDK1_c), EC 2.7.1.-
   ATP [cytosol] + cytidine [extracellular space] → 2 proton [mitochondrion] + ADP [nucleus] + CMP [extracellular space]

15. Uridine nucleosidase (URIH_c), EC 3.2.2.3
   H2O [cytosol] + uridine [cytosol] ⇌ uracil [extracellular space] + D-ribose [cytosol]

Genes: C29F7.3, F40F8.1